A KEGG organism pathway
Organism: Mus pahari (shrew mouse) (Eukaryotes > Animals > Mammals > Rodents) (part 6 of 15)
Derived from the reference map by orthology, which does not show that the pathway is active here.

[Reaction sequence 78]
(3) GD3 <=> GT3. CMP-N-acetylneuraminate + GD3 <=> CMP + GT3 (R05947, EC 2.4.3.8). Catalysed by alpha-N-acetyl-neuraminate alpha-2,8-sialyltransferase (sialyltransferase 8E): St8sia5 (110333280); alpha-N-acetylneuraminate alpha-2,8-sialyltransferase (sialyltransferase 8A): St8sia1.

[Reaction sequence 79]
(1) Choline <=> Choline phosphate. ATP + Choline <=> ADP + Choline phosphate (R01021, EC 2.7.1.32). Catalysed by choline/ethanolamine kinase: Chka (110334224), Chkb (110334735).
(2) Choline phosphate <=> CDP-choline. CTP + Choline phosphate <=> Diphosphate + CDP-choline (R01890, EC 2.7.7.15). Catalysed by choline-phosphate cytidylyltransferase: Pcyt1b (110313519), Pcyt1a (110329551).
(3) CDP-choline <=> Phosphatidylcholine. CDP-choline + 1,2-Diacyl-sn-glycerol <=> CMP + Phosphatidylcholine (R01321, EC 2.7.8.2). Catalysed by diacylglycerol cholinephosphotransferase: Chpt1 (110326383); choline/ethanolamine phosphotransferase: Cept1 (110320080).

[Reaction sequence 80]
(1) Phosphatidylethanolamine <=> Phosphatidyl-N-methylethanolamine. S-Adenosyl-L-methionine + Phosphatidylethanolamine <=> S-Adenosyl-L-homocysteine + Phosphatidyl-N-methylethanolamine (R02056, EC 2.1.1.17). Catalysed by phosphatidylethanolamine/phosphatidyl-N-methylethanolamine N-methyltransferase: Pemt (110332324).
(2) Phosphatidyl-N-methylethanolamine <=> Phosphatidyl-N-dimethylethanolamine. S-Adenosyl-L-methionine + Phosphatidyl-N-methylethanolamine <=> S-Adenosyl-L-homocysteine + Phosphatidyl-N-dimethylethanolamine (R03424, EC 2.1.1.71). Catalysed by phosphatidylethanolamine/phosphatidyl-N-methylethanolamine N-methyltransferase: Pemt.
(3) Phosphatidyl-N-dimethylethanolamine <=> Phosphatidylcholine. S-Adenosyl-L-methionine + Phosphatidyl-N-dimethylethanolamine <=> S-Adenosyl-L-homocysteine + Phosphatidylcholine (R01320, EC 2.1.1.71). Catalysed by phosphatidylethanolamine/phosphatidyl-N-methylethanolamine N-methyltransferase: Pemt.

[Reaction sequence 81]
(1) Ethanolamine <=> Ethanolamine phosphate. ATP + Ethanolamine <=> ADP + Ethanolamine phosphate (R01468, EC 2.7.1.82). Catalysed by ethanolamine kinase: Etnk1 (110316014), Etnk2 (110322204); choline/ethanolamine kinase: Chka, Chkb.
(2) Ethanolamine phosphate <=> CDP-ethanolamine. CTP + Ethanolamine phosphate <=> Diphosphate + CDP-ethanolamine (R02038, EC 2.7.7.14). Catalysed by ethanolamine-phosphate cytidylyltransferase: Pcyt2 (110331397).
(3) CDP-ethanolamine <=> Phosphatidylethanolamine. CDP-ethanolamine + 1,2-Diacyl-sn-glycerol <=> CMP + Phosphatidylethanolamine (R02057, EC 2.7.8.1). Catalysed by ethanolaminephosphotransferase: Selenoi (110324444); choline/ethanolamine phosphotransferase: Cept1.

[Reaction sequence 82 (genes listed for only part of it)]
(1) D-Glucose 1-phosphate <=> UDP-glucose. Reaction R00289 (Ugp2), as in step 1 of reaction sequence 25.
(2) UDP-glucose <=> Amylose. UDP-glucose + Amylose <=> UDP + Amylose (R00292, EC 2.4.1.11). Catalysed by glycogen synthase: Gys2 (110316545), Gys1 (110332445); glycogenin: Gyg1 (110320001).
(3) From the substrate of step 1: D-Glucose 1-phosphate <=> ADP-glucose. Reaction R00948. No gene is listed for this step.
(4) ADP-glucose <=> Amylose. Reaction R02421. No gene is listed for this step.
(5) Amylose <=> Starch (R02110, EC 2.4.1.18). Catalysed by 1,4-alpha-glucan branching enzyme: Gbe1 (110329569).

[Reaction sequence 83]
(1) Octanoyl-[acp] <=> [Glycine cleavage system H]-N6-octanoyl-L-lysine. Octanoyl-[acp] + Glycine cleavage system H <=> [Glycine cleavage system H]-N6-octanoyl-L-lysine + Acyl-carrier protein (R12428, EC 2.3.1.181). Catalysed by lipoyl(octanoyl) transferase 2: Lipt2 (110335369).
(2) [Glycine cleavage system H]-N6-octanoyl-L-lysine <=> Dihydrolipoylprotein. [Glycine cleavage system H]-N6-octanoyl-L-lysine + [Fe-S] cluster scaffold protein carrying a [4Fe-4S]2+ cluster + 2 S-Adenosyl-L-methionine + 2 Reduced [2Fe-2S] ferredoxin + 8 H+ <=> Dihydrolipoylprotein + [Fe-S] cluster scaffold protein + 2 Hydrogen sulfide + 4 Fe2+ + 2 L-Methionine + 2 5'-Deoxyadenosine + 2 Oxidized [2Fe-2S] ferredoxin (R12424, EC 2.8.1.8). Catalysed by lipoyl synthase: Lias (110330581).
(3) Dihydrolipoylprotein <=> Enzyme N6-(dihydrolipoyl)lysine. Dihydrolipoylprotein + Lipoyl-carrier protein E2 <=> Glycine cleavage system H + Enzyme N6-(dihydrolipoyl)lysine (R12432, EC 2.3.1.204). Catalysed by lipoyltransferase 1: Lipt1 (110321880).

[Reaction sequence 84]
(1) Betaine <=> N,N-Dimethylglycine. Betaine + L-Homocysteine <=> N,N-Dimethylglycine + L-Methionine (R02821, EC 2.1.1.5). Catalysed by betaine-homocysteine S-methyltransferase: Bhmt (110328978).
(2) N,N-Dimethylglycine <=> Sarcosine. N,N-Dimethylglycine + Tetrahydrofolate + Electron-transferring flavoprotein <=> Sarcosine + 5,10-Methylenetetrahydrofolate + Reduced electron-transferring flavoprotein (R01565, EC 1.5.8.4). Catalysed by dimethylglycine dehydrogenase: Dmgdh (110329016).
(3) Sarcosine <=> Glycine. Sarcosine + Tetrahydrofolate + Electron-transferring flavoprotein <=> Glycine + 5,10-Methylenetetrahydrofolate + Reduced electron-transferring flavoprotein (R00611, EC 1.5.8.3). Catalysed by sarcosine dehydrogenase: Sardh (110318656).

[Reaction sequence 85]
(1) D-Mannose <=> D-Mannose 6-phosphate. ATP + D-Mannose <=> ADP + D-Mannose 6-phosphate (R01326, EC 2.7.1.1). Catalysed by hexokinase: Hk2, Hkdc1, Hk1, Hk3.
(2) D-Mannose 6-phosphate <=> D-Mannose 1-phosphate (R01818, EC 5.4.2.8). Catalysed by phosphomannomutase: Pmm2 (110329866), Pmm1 (110334856).
(3) D-Mannose 1-phosphate <=> GDP-mannose. GTP + D-Mannose 1-phosphate <=> Diphosphate + GDP-mannose (R00885, EC 2.7.7.13). Catalysed by mannose-1-phosphate guanylyltransferase: Gmppa (110321544), Gmppb (110328018).

[Reaction sequence 86 (genes listed for only part of it)]
(1) Putrescine <=> N-Acetylputrescine. Reaction R01156. No gene is listed for this step.
(2) N-Acetylputrescine <=> N4-Acetylaminobutanal. N-Acetylputrescine + H2O + Oxygen <=> N4-Acetylaminobutanal + Ammonia + Hydrogen peroxide (R04025, EC 1.4.3.4). Catalysed by monoamine oxidase: Maoa (110313452), Maob (110313782).
(3) N4-Acetylaminobutanal <=> 4-Acetamidobutanoate. N4-Acetylaminobutanal + NAD+ + H2O <=> 4-Acetamidobutanoate + NADH + H+ (R05050, EC 1.2.1.3). Catalysed by aldehyde dehydrogenase (NAD+): Aldh2 (110313054), Aldh1b1 (110323147), 110331656; aldehyde dehydrogenase family 9 member A1: Aldh9a1 (110321543); aldehyde dehydrogenase family 7 member A1: Aldh7a1.
(4) 4-Acetamidobutanoate <=> 4-Aminobutanoate. Reaction R01987. No gene is listed for this step.

[Reaction sequence 87]
(1) N-Acylsphingosine <=> Glucosylceramide. UDP-glucose + N-Acylsphingosine <=> UDP + Glucosylceramide (R01497, EC 2.4.1.80). Catalysed by ceramide glucosyltransferase: Ugcg (110323314).
(2) Glucosylceramide <=> Lactosylceramide. Glucosylceramide + UDP-alpha-D-galactose <=> Lactosylceramide + UDP (R03354, EC 2.4.1.274). Catalysed by beta-1,4-galactosyltransferase 6: B4galt6 (110333156); beta-1,4-galactosyltransferase 5: B4galt5 (110318407).

[Reaction sequence 88]
(1) L-Glutamate <=> gamma-L-Glutamyl-L-cysteine. ATP + L-Glutamate + L-Cysteine <=> ADP + Orthophosphate + gamma-L-Glutamyl-L-cysteine (R00894, EC 6.3.2.2). Catalysed by glutamate---cysteine ligase catalytic subunit: Gclc (110327193); glutamate---cysteine ligase regulatory subunit: Gclm (110320336).
(2) gamma-L-Glutamyl-L-cysteine <=> Glutathione. ATP + gamma-L-Glutamyl-L-cysteine + Glycine <=> ADP + Orthophosphate + Glutathione (R00497, EC 6.3.2.3). Catalysed by glutathione synthase: Gss (110318605).

[Reaction sequence 89]
(1) 7-Dehydrocholesterol <=> Vitamin D3. 7-Dehydrocholesterol + hn <=> Vitamin D3 (R03311). Non-enzymatic.
(2) Vitamin D3 <=> Calcidiol. Calcidiol + [Oxidized NADPH---hemoprotein reductase] + H2O <=> Vitamin D3 + [Reduced NADPH---hemoprotein reductase] + Oxygen (R03611, EC 1.14.14.24). Catalysed by vitamin D 25-hydroxylase: 110332047.
(3) Calcidiol <=> Calcitriol. Calcidiol + 2 Reduced adrenal ferredoxin + 2 H+ + Oxygen <=> Calcitriol + Oxidized adrenal ferredoxin + H2O (R03610, EC 1.14.15.18). Catalysed by calcidiol 1-monooxygenase (25-hydroxyvitamin D3 1alpha-hydroxylase): 110327080.

[Reaction sequence 90]
(1) Sphingosine <=> Sphingosine 1-phosphate. Sphingosine + ATP <=> Sphingosine 1-phosphate + ADP (R01926, EC 2.7.1.91). Catalysed by sphingosine kinase: Sphk2 (110323710), Sphk1 (110332158).
(2) Sphingosine 1-phosphate <=> Ethanolamine phosphate. Sphingosine 1-phosphate <=> Ethanolamine phosphate + Hexadecenal (R06516, EC 4.1.2.27). Catalysed by sphinganine-1-phosphate aldolase: Sgpl1 (110326438).

[Reaction sequence 91]
(1) Lactosylceramide <=> Globotriaosylceramide. UDP-D-galactose + Lactosylceramide <=> UDP + Globotriaosylceramide (R05960, EC 2.4.1.228). Catalysed by lactosylceramide 4-alpha-galactosyltransferase: A4galt (110335243).
(2) Globotriaosylceramide <=> Globoside. UDP-N-acetyl-D-galactosamine + Globotriaosylceramide <=> UDP + Globoside (R05962, EC 2.4.1.79). Catalysed by galactosylgalactosylglucosylceramide beta-D-acetylgalactosaminyltransferase: B3galnt1 (110320437).

[Reaction sequence 92]
(1) Lactosylceramide <=> Lc3Cer. UDP-N-acetyl-D-glucosamine + Lactosylceramide <=> UDP + Lc3Cer (R05971, EC 2.4.1.206). Catalysed by beta-1,3-N-acetylglucosaminyltransferase 5: B3gnt5 (110329546).
(2) Lc3Cer <=> Lc4Cer. UDP-D-galactose + Lc3Cer <=> UDP + Lc4Cer (R06006, EC 2.4.1.86). Catalysed by beta-1,3-galactosyltransferase 5: B3galt5 (110330176); beta-1,3-galactosyltransferase 1: B3galt1 (110318756); beta-1,3-galactosyltransferase 2: B3galt2 (110321863).

[Reaction sequence 93]
(1) Starch <=> D-Glucose 1-phosphate. Starch + Orthophosphate <=> Amylose + D-Glucose 1-phosphate (R02111, EC 2.4.1.1). Catalysed by glycogen phosphorylase: Pygm (110316710), Pygb (110317682), Pygl (110324962); glycogen debranching enzyme: Agl (110319888).
(2) D-Glucose 1-phosphate <=> D-Glucose 6-phosphate (R08639, EC 5.4.2.2). Catalysed by phosphoglucomutase: Pgm1 (110322932).

[Reaction sequence 94]
(1) GDP-mannose <=> GDP-4-dehydro-6-deoxy-D-mannose. GDP-mannose <=> GDP-4-dehydro-6-deoxy-D-mannose + H2O (R00888, EC 4.2.1.47). Catalysed by GDPmannose 4,6-dehydratase: Gmds (110333742).
(2) GDP-4-dehydro-6-deoxy-D-mannose <=> GDP-L-fucose. GDP-L-fucose + NADP+ <=> GDP-4-dehydro-6-deoxy-D-mannose + NADPH + H+ (R05692, EC 1.1.1.271). Catalysed by GDP-L-fucose synthase: Gfus (110334486).

[Reaction sequence 95]
(1) L-Fucose <=> L-Fucose 1-phosphate. ATP + L-Fucose <=> ADP + L-Fucose 1-phosphate (R03161, EC 2.7.1.52). Catalysed by fucokinase: Fcsk (110337388).
(2) L-Fucose 1-phosphate <=> GDP-L-fucose. GTP + L-Fucose 1-phosphate <=> Diphosphate + GDP-L-fucose (R01951, EC 2.7.7.30). Catalysed by fucose-1-phosphate guanylyltransferase: Fpgt (110320041).

[Reaction sequence 96 (genes listed for only part of it)]
(1) Cholesterol <=> 7alpha-Hydroxycholesterol. Cholesterol + Oxygen + [Reduced NADPH---hemoprotein reductase] <=> 7alpha-Hydroxycholesterol + [Oxidized NADPH---hemoprotein reductase] + H2O (R01463, EC 1.14.14.23). Catalysed by cholesterol 7alpha-monooxygenase: 110338888.
(2) 7alpha-Hydroxycholesterol <=> 7alpha-Hydroxycholest-4-en-3-one. 7alpha-Hydroxycholesterol + NAD+ <=> 7alpha-Hydroxycholest-4-en-3-one + NADH + H+ (R04263, EC 1.1.1.181). Catalysed by cholest-5-ene-3beta,7alpha-diol 3beta-dehydrogenase: Hsd3b7 (110330448).
(3) 7alpha-Hydroxycholest-4-en-3-one <=> 4-Cholesten-7alpha,12alpha-diol-3-one. 7alpha-Hydroxycholest-4-en-3-one + [Reduced NADPH---hemoprotein reductase] + Oxygen <=> 4-Cholesten-7alpha,12alpha-diol-3-one + [Oxidized NADPH---hemoprotein reductase] + H2O (R04826, EC 1.14.14.139). Catalysed by sterol 12-alpha-hydroxylase: 110327161.
(4) 4-Cholesten-7alpha,12alpha-diol-3-one <=> 7alpha,12alpha-Dihydroxy-5beta-cholestan-3-one. 7alpha,12alpha-Dihydroxy-5beta-cholestan-3-one + NADP+ <=> 4-Cholesten-7alpha,12alpha-diol-3-one + NADPH + H+ (R04823, EC 1.3.1.3). Catalysed by 3-oxo-5-beta-steroid 4-dehydrogenase: Akr1d1 (110316235).
(5) 7alpha,12alpha-Dihydroxy-5beta-cholestan-3-one <=> 3alpha,7alpha,12alpha-Trihydroxy-5beta-cholestane. Reaction R04824 or R04825. No gene is listed for this step.
(6) 3alpha,7alpha,12alpha-Trihydroxy-5beta-cholestane <=> 3alpha,7alpha,12alpha,26-Tetrahydroxy-5beta-cholestane. 3alpha,7alpha,12alpha-Trihydroxy-5beta-cholestane + Oxygen + 2 H+ + 2 Reduced adrenal ferredoxin <=> 3alpha,7alpha,12alpha,26-Tetrahydroxy-5beta-cholestane + H2O + 2 Oxidized adrenal ferredoxin (R04807, EC 1.14.15.15). Catalysed by cholestanetriol 26-monooxygenase: 110322436.
(7) 3alpha,7alpha,12alpha,26-Tetrahydroxy-5beta-cholestane <=> 3alpha,7alpha,12alpha-Trihydroxy-5beta-cholestan-26-al (R08759, EC 1.14.15.15). Catalysed by cholestanetriol 26-monooxygenase: 110322436.
(8) 3alpha,7alpha,12alpha-Trihydroxy-5beta-cholestan-26-al <=> 3alpha,7alpha,12alpha-Trihydroxy-5beta-cholestanoate. 3alpha,7alpha,12alpha-Trihydroxy-5beta-cholestan-26-al + Oxygen + 2 H+ + 2 Reduced adrenal ferredoxin <=> 3alpha,7alpha,12alpha-Trihydroxy-5beta-cholestanoate + H2O + 2 Oxidized adrenal ferredoxin (R08761, EC 1.14.15.15). Catalysed by cholestanetriol 26-monooxygenase: 110322436.
(9) 3alpha,7alpha,12alpha-Trihydroxy-5beta-cholestanoate <=> (25R)-3alpha,7alpha,12alpha-Trihydroxy-5beta-cholestan-26-oyl-CoA. 3alpha,7alpha,12alpha-Trihydroxy-5beta-cholestanoate + ATP + CoA <=> (25R)-3alpha,7alpha,12alpha-Trihydroxy-5beta-cholestan-26-oyl-CoA + AMP + Diphosphate (R08733, EC 6.2.1.7). Catalysed by solute carrier family 27 (fatty acid transporter), member 5: Slc27a5.
(10) (25R)-3alpha,7alpha,12alpha-Trihydroxy-5beta-cholestan-26-oyl-CoA <=> (25S)-3alpha,7alpha,12alpha-Trihydroxy-5beta-cholestan-26-oyl-CoA (R08734, EC 5.1.99.4). Catalysed by alpha-methylacyl-CoA racemase: Amacr (110329090).
(11) (25S)-3alpha,7alpha,12alpha-Trihydroxy-5beta-cholestan-26-oyl-CoA <=> (24E)-3alpha,7alpha,12alpha-Trihydroxy-5beta-cholest-24-enoyl-CoA. Reaction R08735 (Acox2), as in step 1 of reaction sequence 21.
(12) (24E)-3alpha,7alpha,12alpha-Trihydroxy-5beta-cholest-24-enoyl-CoA <=> (24R,25R)-3alpha,7alpha,12alpha,24-Tetrahydroxy-5beta-cholestanoyl-CoA. Reaction R04813 (Hsd17b4), as in step 2 of reaction sequence 21.
(13) (24R,25R)-3alpha,7alpha,12alpha,24-Tetrahydroxy-5beta-cholestanoyl-CoA <=> 3alpha,7alpha,12alpha-Trihydroxy-5beta-24-oxocholestanoyl-CoA. Reaction R04812 (Hsd17b4), as in step 3 of reaction sequence 21.
(14) 3alpha,7alpha,12alpha-Trihydroxy-5beta-24-oxocholestanoyl-CoA <=> Choloyl-CoA. Reaction R03719 (Scp2), as in step 4 of reaction sequence 21.
(15) Choloyl-CoA <=> Cholic acid. Choloyl-CoA + H2O <=> Cholic acid + CoA (R07296, EC 3.1.2.27). Catalysed by bile acid-CoA:amino acid N-acyltransferase: Baat, 110323900; acyl-CoA thioesterase 8: Acot8 (110318159).
(16) From the product of step 2: 7alpha-Hydroxycholest-4-en-3-one <=> 7alpha-Hydroxy-5beta-cholestan-3-one. 7alpha-Hydroxy-5beta-cholestan-3-one + NADP+ <=> 7alpha-Hydroxycholest-4-en-3-one + NADPH + H+ (R04817, EC 1.3.1.3). Catalysed by 3-oxo-5-beta-steroid 4-dehydrogenase: Akr1d1.
(17) 7alpha-Hydroxy-5beta-cholestan-3-one <=> 3alpha,7alpha-Dihydroxy-5beta-cholestane. Reaction R04818 or R04819. No gene is listed for this step.
(18) 3alpha,7alpha-Dihydroxy-5beta-cholestane <=> 3alpha,7alpha,26-Trihydroxy-5beta-cholestane. 3alpha,7alpha-Dihydroxy-5beta-cholestane + Oxygen + 2 H+ + 2 Reduced adrenal ferredoxin <=> 3alpha,7alpha,26-Trihydroxy-5beta-cholestane + H2O + 2 Oxidized adrenal ferredoxin (R04806, EC 1.14.15.15). Catalysed by cholestanetriol 26-monooxygenase: 110322436.
(19) 3alpha,7alpha,26-Trihydroxy-5beta-cholestane <=> 3alpha,7alpha-Dihydroxy-5beta-cholestan-26-al (R08758, EC 1.14.15.15). Catalysed by cholestanetriol 26-monooxygenase: 110322436.
(20) 3alpha,7alpha-Dihydroxy-5beta-cholestan-26-al <=> 3alpha,7alpha-Dihydroxy-5beta-cholestanate. 3alpha,7alpha-Dihydroxy-5beta-cholestan-26-al + Oxygen + 2 H+ + 2 Reduced adrenal ferredoxin <=> 3alpha,7alpha-Dihydroxy-5beta-cholestanate + H2O + 2 Oxidized adrenal ferredoxin (R08760, EC 1.14.15.15). Catalysed by cholestanetriol 26-monooxygenase: 110322436.
(21) 3alpha,7alpha-Dihydroxy-5beta-cholestanate <=> (25R)-3alpha,7alpha-Dihydroxy-5beta-cholestanoyl-CoA. 3alpha,7alpha-Dihydroxy-5beta-cholestanate + ATP + CoA <=> (25R)-3alpha,7alpha-Dihydroxy-5beta-cholestanoyl-CoA + AMP + Diphosphate (R08738, EC 6.2.1.7). Catalysed by solute carrier family 27 (fatty acid transporter), member 5: Slc27a5.
(22) (25R)-3alpha,7alpha-Dihydroxy-5beta-cholestanoyl-CoA <=> (25S)-3alpha,7alpha-Dihydroxy-5beta-cholestanoyl-CoA (R08739, EC 5.1.99.4). Catalysed by alpha-methylacyl-CoA racemase: Amacr.
(23) (25S)-3alpha,7alpha-Dihydroxy-5beta-cholestanoyl-CoA <=> (24E)-3alpha,7alpha-Dihydroxy-5beta-cholest-24-enoyl-CoA. Reaction R08740 (Acox2), as in step 5 of reaction sequence 21.
(24) (24E)-3alpha,7alpha-Dihydroxy-5beta-cholest-24-enoyl-CoA <=> (24R,25R)-3alpha,7alpha,24-Trihydroxy-5beta-cholestanoyl-CoA. Reaction R04809 (Hsd17b4), as in step 6 of reaction sequence 21.
(25) (24R,25R)-3alpha,7alpha,24-Trihydroxy-5beta-cholestanoyl-CoA <=> 3alpha,7alpha-Dihydroxy-5beta-24-oxocholestanoyl-CoA. Reaction R04810 (Hsd17b4), as in step 7 of reaction sequence 21.
(26) 3alpha,7alpha-Dihydroxy-5beta-24-oxocholestanoyl-CoA <=> Chenodeoxycholoyl-CoA. Reaction R04811 (Scp2), as in step 8 of reaction sequence 21.
(27) Chenodeoxycholoyl-CoA <=> Chenodeoxycholate. Chenodeoxycholate + CoA <=> Chenodeoxycholoyl-CoA + H2O (R03974, EC 3.1.2.27). Catalysed by bile acid-CoA:amino acid N-acyltransferase: Baat, 110323900; acyl-CoA thioesterase 8: Acot8.

[Reaction sequence 97 (genes listed for only part of it)]
(1) Dolichyl phosphate D-mannose + [Protein]-L-serine <=> (Man)1 (Ser/Thr)1. Dolichyl phosphate D-mannose + [Protein]-L-serine <=> Dolichyl phosphate + G13027 (R07620, EC 2.4.1.109). Catalysed by dolichyl-phosphate-mannose-protein mannosyltransferase: Pomt1 (110318305), Pomt2 (110324304).
(2) (Man)1 (Ser/Thr)1 <=> (GlcNAc)1 (Man)1 (Ser/Thr)1. UDP-N-acetyl-D-glucosamine + G13027 <=> UDP + G13087 (R11407, EC 2.4.1.312). Catalysed by protein O-mannose beta-1,4-N-acetylglucosaminyltransferase: Pomgnt2 (110327674).
(3) (GlcNAc)1 (Man)1 (Ser/Thr)1 <=> O-mannose core M3. G13087 + UDP-N-acetyl-D-galactosamine <=> O-mannose core M3 + UDP (R12292, EC 2.4.1.313). Catalysed by beta-1,3-N-acetylgalactosaminyltransferase 2: B3galnt2 (110333891).
(4) O-mannose core M3 <=> Phospho-core M3. O-mannose core M3 + ATP <=> Phospho-core M3 + ADP (R12293, EC 2.7.1.183). Catalysed by glycoprotein-mannosyl O6-kinase: Pomk (110336756).
(5) New starting compound: CTP + D-Ribitol 5-phosphate <=> CDP-ribitol. CTP + D-Ribitol 5-phosphate <=> Diphosphate + CDP-ribitol (R02921, EC 2.7.7.40). Catalysed by D-ribitol-5-phosphate cytidylyltransferase: Crppa (110324550).
(6) CDP-ribitol + Phospho-core M3 <=> (GalNAc)1 (GlcNAc)1 (Man)1 (Rib-ol)1 (P)2 (Ser/Thr)1. Phospho-core M3 + CDP-ribitol <=> G13093 + CMP (R12294, EC 2.7.8.-). Catalysed by fukutin: Fktn (110323376).
(7) (GalNAc)1 (GlcNAc)1 (Man)1 (Rib-ol)1 (P)2 (Ser/Thr)1 <=> (GalNAc)1 (GlcNAc)1 (Man)1 (Rib-ol)2 (P)3 (Ser/Thr)1. Reaction R12295. No gene is listed for this step.
(8) (GalNAc)1 (GlcNAc)1 (Man)1 (Rib-ol)2 (P)3 (Ser/Thr)1 <=> (GalNAc)1 (GlcNAc)1 (Man)1 (Rib-ol)2 (Xyl)1 (P)3 (Ser/Thr)1. UDP-D-xylose + G13094 <=> UDP + G13095 (R12244, EC 2.4.2.61). Catalysed by alpha-dystroglycan beta1,4-xylosyltransferase: Rxylt1 (110326592).
(9) (GalNAc)1 (GlcNAc)1 (Man)1 (Rib-ol)2 (Xyl)1 (P)3 (Ser/Thr)1 <=> (GalNAc)1 (GlcA)1 (GlcNAc)1 (Man)1 (Rib-ol)2 (Xyl)1 (P)3 (Ser/Thr)1. G13095 + UDP-D-glucuronate <=> G13096 + UDP (R12296, EC 2.4.1.-). Catalysed by beta-1,4-glucuronyltransferase 1: B4gat1 (110316678).
(10) (GalNAc)1 (GlcA)1 (GlcNAc)1 (Man)1 (Rib-ol)2 (Xyl)1 (P)3 (Ser/Thr)1 <=> (GalNAc)1 (GlcA)1 (GlcNAc)1 (Man)1 (Rib-ol)2 (Xyl)2 (P)3 (Ser/Thr)1. G13096 + UDP-D-xylose <=> G13097 + UDP (R12297, EC 2.4.2.-). Catalysed by glycosyltransferase-like protein LARGE: Large2 (110318373), Large1 (110336349).
(11) (GalNAc)1 (GlcA)1 (GlcNAc)1 (Man)1 (Rib-ol)2 (Xyl)2 (P)3 (Ser/Thr)1 <=> (GalNAc)1 (GlcA)2 (GlcNAc)1 (Man)1 (Rib-ol)2 (Xyl)2 (P)3 (Ser/Thr)1. G13097 + UDP-D-glucuronate <=> G13098 + UDP (R12298, EC 2.4.1.-). Catalysed by glycosyltransferase-like protein LARGE: Large2, Large1.

[Reaction sequence 98]
(1) L-Leucine <=> 4-Methyl-2-oxopentanoate. L-Leucine + 2-Oxoglutarate <=> 4-Methyl-2-oxopentanoate + L-Glutamate (R01090, EC 2.6.1.42). Catalysed by branched-chain amino acid aminotransferase: Bcat1 (110316419), Bcat2 (110321294).
(2) 4-Methyl-2-oxopentanoate + Enzyme N6-(lipoyl)lysine => [Dihydrolipoyllysine-residue (2-methylpropanoyl)transferase] S-(3-methylbutanoyl)dihydrolipoyllysine. 4-Methyl-2-oxopentanoate + Thiamin diphosphate <=> 3-Methyl-1-hydroxybutyl-ThPP + CO2 (R07601, EC 1.2.4.4). Catalysed by 2-oxoisovalerate dehydrogenase E1 component subunit alpha: Bckdha (110336437); 2-oxoisovalerate dehydrogenase E1 component subunit beta: Bckdhb (110327310). Then: 3-Methyl-1-hydroxybutyl-ThPP + Enzyme N6-(lipoyl)lysine <=> [Dihydrolipoyllysine-residue (2-methylpropanoyl)transferase] S-(3-methylbutanoyl)dihydrolipoyllysine + Thiamin diphosphate (R07602, EC 1.2.4.4). Catalysed by 2-oxoisovalerate dehydrogenase E1 component subunit alpha: Bckdha; 2-oxoisovalerate dehydrogenase E1 component subunit beta: Bckdhb.
(3) [Dihydrolipoyllysine-residue (2-methylpropanoyl)transferase] S-(3-methylbutanoyl)dihydrolipoyllysine <=> 3-Methylbutanoyl-CoA + Enzyme N6-(dihydrolipoyl)lysine. 3-Methylbutanoyl-CoA + Enzyme N6-(dihydrolipoyl)lysine <=> CoA + [Dihydrolipoyllysine-residue (2-methylpropanoyl)transferase] S-(3-methylbutanoyl)dihydrolipoyllysine (R04097, EC 2.3.1.168). Catalysed by 2-oxoisovalerate dehydrogenase E2 component (dihydrolipoyl transacylase): Dbt (110320152).
(4) Enzyme N6-(dihydrolipoyl)lysine <=> Enzyme N6-(lipoyl)lysine. Reaction R07618 (Dld), as in step 6 of reaction sequence 6.
(5) From the product of step 3: 3-Methylbutanoyl-CoA <=> 3-Methylcrotonyl-CoA. 3-Methylbutanoyl-CoA + FAD <=> 3-Methylcrotonyl-CoA + FADH2 (R04095, EC 1.3.8.4, 1.3.8.7). Catalysed by acyl-CoA dehydrogenase: Acadm; isovaleryl-CoA dehydrogenase: Ivd (110318371).
(6) 3-Methylcrotonyl-CoA <=> 3-Methylglutaconyl-CoA. ATP + 3-Methylcrotonyl-CoA + HCO3- <=> ADP + Orthophosphate + 3-Methylglutaconyl-CoA (R04138, EC 6.4.1.4). Catalysed by 3-methylcrotonyl-CoA carboxylase beta subunit: Mccc2 (110328965).
(7) 3-Methylglutaconyl-CoA <=> (S)-3-Hydroxy-3-methylglutaryl-CoA. (S)-3-Hydroxy-3-methylglutaryl-CoA <=> 3-Methylglutaconyl-CoA + H2O (R02085, EC 4.2.1.18). Catalysed by methylglutaconyl-CoA hydratase: Auh (110333897).
(8) (S)-3-Hydroxy-3-methylglutaryl-CoA <=> Acetoacetate. (S)-3-Hydroxy-3-methylglutaryl-CoA <=> Acetyl-CoA + Acetoacetate (R01360, EC 4.1.3.4). Catalysed by hydroxymethylglutaryl-CoA lyase: Hmgcl (110323291), Hmgcll1 (110327857).

[Reaction sequence 99 (genes listed for only part of it)]
(1) D-Ribulose 1,5-bisphosphate <=> 2-Phosphoglycolate + 3-Phospho-D-glycerate. Reaction R03140. No gene is listed for this step.
(2) 2-Phosphoglycolate <=> Glycolate. 2-Phosphoglycolate + H2O <=> Glycolate + Orthophosphate (R01334, EC 3.1.3.18). Catalysed by phosphoglycolate phosphatase: Pgp (110338090).
(3) Glycolate + Oxygen <=> Glyoxylate + Hydrogen peroxide (R00475, EC 1.1.3.15). Catalysed by (S)-2-hydroxy-acid oxidase: Hao1 (110318399), Hao2 (110320614).
(4) Hydrogen peroxide => Oxygen. 2 Hydrogen peroxide <=> Oxygen + 2 H2O (R00009, EC 1.11.1.6). Catalysed by catalase: Cat (110319293).
(5) From the product of step 3: Glyoxylate + L-Glutamate <=> 2-Oxoglutarate + Glycine. Glycine + 2-Oxoglutarate <=> Glyoxylate + L-Glutamate (R00372, EC 2.6.1.44). Catalysed by alanine-glyoxylate transaminase / (R)-3-amino-2-methylpropionate-pyruvate transaminase: Agxt2 (110328982); alanine-glyoxylate transaminase / serine-glyoxylate transaminase / serine-pyruvate transaminase: Agxt (110322334).
- Alternative to step 5: Glyoxylate <=> Glycine. L-Alanine + Glyoxylate <=> Pyruvate + Glycine (R00369, EC 2.6.1.44). Catalysed by alanine-glyoxylate transaminase / (R)-3-amino-2-methylpropionate-pyruvate transaminase: Agxt2; alanine-glyoxylate transaminase / serine-glyoxylate transaminase / serine-pyruvate transaminase: Agxt.
(6) Glycine <=> L-Serine. Reaction R00945 (Shmt2, Shmt1), as in step 1 of reaction sequence 41.
(7) L-Serine + Glyoxylate <=> Hydroxypyruvate + Glycine (R00588, EC 2.6.1.45). Catalysed by alanine-glyoxylate transaminase / serine-glyoxylate transaminase / serine-pyruvate transaminase: Agxt.
(8) Hydroxypyruvate <=> D-Glycerate. D-Glycerate + NAD+ <=> Hydroxypyruvate + NADH + H+ (R01388, EC 1.1.1.81). Catalysed by glyoxylate/hydroxypyruvate reductase: Grhpr (110338833). Alternatively: D-Glycerate + NADP+ <=> Hydroxypyruvate + NADPH + H+ (R01392, EC 1.1.1.79, 1.1.1.81). Catalysed by glyoxylate/hydroxypyruvate reductase: Grhpr.
(9) D-Glycerate <=> 3-Phospho-D-glycerate. Reaction R01514. No gene is listed for this step.
(10) From the product of step 7: Glycine <=> Ammonia. Reaction R01221 (Gldc, Dld, Amt, Gcsh), as in step 4 of reaction sequence 57.

[Reaction sequence 100 (genes listed for only part of it)]
(1) GTP <=> Formamidopyrimidine nucleoside triphosphate. Reaction R00428 (Gch1), as in step 1 of reaction sequence 33.
(2) Formamidopyrimidine nucleoside triphosphate <=> 2,5-Diaminopyrimidine nucleoside triphosphate. Reaction R05046 (Gch1), as in step 2 of reaction sequence 33.
(3) 2,5-Diaminopyrimidine nucleoside triphosphate <=> 2,5-Diamino-6-(5'-triphosphoryl-3',4'-trihydroxy-2'-oxopentyl)-amino-4-oxopyrimidine. Reaction R05048 (Gch1), as in step 3 of reaction sequence 33.
(4) 2,5-Diamino-6-(5'-triphosphoryl-3',4'-trihydroxy-2'-oxopentyl)-amino-4-oxopyrimidine <=> 7,8-Dihydroneopterin 3'-triphosphate. Reaction R04639 (Gch1), as in step 4 of reaction sequence 33.
(5) 7,8-Dihydroneopterin 3'-triphosphate <=> Dihydroneopterin phosphate. Reaction R04638. No gene is listed for this step.
(6) Dihydroneopterin phosphate <=> 7,8-Dihydroneopterin. Reaction R04621. No gene is listed for this step.
- Alternative to steps 5-6: 7,8-Dihydroneopterin 3'-triphosphate <=> 7,8-Dihydroneopterin. 7,8-Dihydroneopterin 3'-triphosphate + 3 H2O <=> 7,8-Dihydroneopterin + 3 Orthophosphate (R04620, EC 3.1.3.1). Catalysed by alkaline phosphatase: 110321885, 110321909, 110322118, 110322154, Alpl (110322797).
(7) 7,8-Dihydroneopterin <=> 6-(Hydroxymethyl)-7,8-dihydropterin. Reaction R03504. No gene is listed for this step.
(8) 6-(Hydroxymethyl)-7,8-dihydropterin <=> 6-Hydroxymethyl-7,8-dihydropterin diphosphate. Reaction R03503. No gene is listed for this step.
(9) From the product of step 7: 6-(Hydroxymethyl)-7,8-dihydropterin <=> Dihydropteroate. Reaction R03066. No gene is listed for this step.
(10) From the product of step 8: 6-Hydroxymethyl-7,8-dihydropterin diphosphate <=> Dihydropteroate. Reaction R03067. No gene is listed for this step.
(11) Dihydropteroate <=> Dihydrofolate. ATP + Dihydropteroate + L-Glutamate <=> ADP + Orthophosphate + Dihydrofolate (R02237, EC 6.3.2.17). Catalysed by folylpolyglutamate synthase: Fpgs (110318401).
(12) Dihydrofolate <=> Tetrahydrofolate. Tetrahydrofolate + NAD+ <=> Dihydrofolate + NADH + H+ (R00936, EC 1.5.1.3). Catalysed by dihydrofolate reductase: Dhfr (110328950). Alternatively: Tetrahydrofolate + NADP+ <=> Dihydrofolate + NADPH + H+ (R00939, EC 1.5.1.3). Catalysed by dihydrofolate reductase: Dhfr.

[Reaction sequence 101]
(1) L-Glutamine <=> Carbamoyl phosphate. 2 ATP + L-Glutamine + HCO3- + H2O <=> 2 ADP + Orthophosphate + L-Glutamate + Carbamoyl phosphate (R00575, EC 6.3.5.5). Catalysed by carbamoyl-phosphate synthase / aspartate carbamoyltransferase / dihydroorotase: Cad (110324844).

Name of this pathway: Metabolic pathways - Mus pahari (shrew mouse)
KEGG pathway mpah01100
